One subsystem of S1SBMLmodel (Benjamin-Reyes-S/MitoCore-curation-workflow), a genome-scale metabolic model of Homo sapiens: 3 reactions and 2 genes.

1. r0399 Tetrahydrobiopterin + L-Phenylalanine + Oxygen --> Dihydrobiopterin + L-Tyrosine + H2O, EC 1.14.16.1
   Oxygen [cytosol] + Tetrahydrobiopterin [cytosol] + L-Phenylalanine [cytosol] + 0.00363332 prot_pool pseudometabolite for unmeasured proteins [autoPACMEN] → H2O [cytosol] + Dihydrobiopterin [cytosol] + L-Tyrosine [cytosol]
   Genes: PAH
   KEGG R01795

2. DHPR Dihydrobiopterin + NADH + H+ --> Tetrahydrobiopterin + NAD+, EC 1.5.1.34
   H [cytosol] + NADH [cytosol] + Dihydrobiopterin [cytosol] + 7.35835e-06 Pseudo-metabolite of protein ENSG00000151552 [sMOMENT] + 0.000189772 prot_pool pseudometabolite for unmeasured proteins [autoPACMEN] → NAD [cytosol] + Tetrahydrobiopterin [cytosol]
   Genes: QDPR
   Rhea 32251; KEGG R01793; MetaNetX MNXR189529

3. DHPR Dihydrobiopterin + NADH + H+ --> Tetrahydrobiopterin + NAD+, EC 1.5.1.34
   NAD [cytosol] + Tetrahydrobiopterin [cytosol] + 7.35835e-06 Pseudo-metabolite of protein ENSG00000151552 [sMOMENT] + 0.000189772 prot_pool pseudometabolite for unmeasured proteins [autoPACMEN] → H [cytosol] + NADH [cytosol] + Dihydrobiopterin [cytosol]
   Genes: QDPR
   Rhea 32251; KEGG R01793; MetaNetX MNXR189529

Subsystem: Phenylalanine degradation